blankName (saracardoso/Metabolic_Models): Transport reactions (part 13 of 21)
Organism: Homo sapiens
4034 reactions and 586 genes.

2376. MAR08153
   gal-glcnac-gal-globoside [cytosol] -> gal-glcnac-gal-globoside [Golgi apparatus] Closed in the default model.

2377. MAR08157
   sialyl(1,3)-sialyl(2,6)-galactosylgloboside [cytosol] -> sialyl(1,3)-sialyl(2,6)-galactosylgloboside [Golgi apparatus] Closed in the default model.

2378. MAR08160
   sialyl(2,3)-sialyl(2,6)-galactosylgloboside [cytosol] -> sialyl(2,3)-sialyl(2,6)-galactosylgloboside [Golgi apparatus] Closed in the default model.

2379. MAR08163
   disialylgalactosylgloboside [cytosol] <-> disialylgalactosylgloboside [Golgi apparatus]

2380. MAR08195
   beta-GalNAc-globoside [cytosol] -> beta-GalNAc-globoside [Golgi apparatus] Closed in the default model.

2381. MAR08199
   alpha-GalNAc-globoside [cytosol] <-> alpha-GalNAc-globoside [Golgi apparatus]

2382. MAR08205
   D-galactosyl-N-acylsphingosine [cytosol] -> D-galactosyl-N-acylsphingosine [Golgi apparatus] Closed in the default model.

2383. MAR08207
   sulfatide galactocerebroside [cytosol] -> sulfatide galactocerebroside [Golgi apparatus] Closed in the default model.

2384. MAR08213
   digalactosylceramidesulfate [cytosol] -> digalactosylceramidesulfate [Golgi apparatus] Closed in the default model.

2385. MAR08215
   digalactosylceramide [cytosol] -> digalactosylceramide [Golgi apparatus] Closed in the default model.

2386. MAR08222
   fucosyl-galactosylgloboside [cytosol] -> fucosyl-galactosylgloboside [Golgi apparatus] Closed in the default model.

2387. MAR08230
   9-O-acetylated-GD3 [cytosol] <-> 9-O-acetylated-GD3 [Golgi apparatus]

2388. MAR08232
   9-O-acetylated-GT3 [cytosol] <-> 9-O-acetylated-GT3 [Golgi apparatus]

2389. MAR08241
   SM pool [cytosol] -> SM pool [Golgi apparatus] Closed in the default model.

2390. Vesicle Transport of Sphingomyelin from Golgi to Extracellular
   SM pool [Golgi apparatus] -> SM pool [extracellular] Closed in the default model.

2391. Endocytosis of Sphingomyelin
   ATP [lysosome] + H2O [lysosome] + SM pool [extracellular] -> ADP [lysosome] + H+ [lysosome] + Pi [lysosome] + SM pool [lysosome] Closed in the default model.

2392. MAR08252
   galgalgalthcrm heparan sulfate [cytosol] -> galgalgalthcrm heparan sulfate [Golgi apparatus] Closed in the default model.

2393. MAR08265
   fucacgalfucgalacglcgalgluside heparan sulfate [cytosol] -> fucacgalfucgalacglcgalgluside heparan sulfate [Golgi apparatus] Closed in the default model.

2394. MAR08269
   fucgalfucgalacglcgalgluside heparan sulfate [cytosol] -> fucgalfucgalacglcgalgluside heparan sulfate [Golgi apparatus] Closed in the default model.

2395. MAR08272
   glycolipid [cytosol] -> glycolipid [Golgi apparatus] Closed in the default model.

2396. MAR08282
   galfuc12gal14acglcgalgluside heparan sulfate [cytosol] -> galfuc12gal14acglcgalgluside heparan sulfate [Golgi apparatus] Closed in the default model.

2397. MAR08289
   type III A glycolipid [cytosol] -> type III A glycolipid [Golgi apparatus] Closed in the default model.

2398. MAR08296
   type IIIAb [cytosol] -> type IIIAb [Golgi apparatus] Closed in the default model.

2399. MAR08299
   galfucgalacglcgal14acglcgalgluside heparan sulfate [cytosol] -> galfucgalacglcgal14acglcgalgluside heparan sulfate [Golgi apparatus] Closed in the default model.

2400. Blood Group Intracellular Transport, EC 3.2.1.23
   galfucgalacglcgal14acglcgalgluside heparan sulfate [Golgi apparatus] -> G00083 [cytosol] Closed in the default model.

2401. MAR09646
   G00083 [cytosol] -> G00083 [extracellular] Closed in the default model.

2402. MAR08303
   galgalfucfucgalacglcgalacglcgal14acglcgalgluside heparan sulfate [cytosol] -> galgalfucfucgalacglcgalacglcgal14acglcgalgluside heparan sulfate [Golgi apparatus] Closed in the default model.

2403. MAR08310
   fucfucfucgalacglc13galacglcgal14acglcgalgluside heparan sulfate [cytosol] <-> fucfucfucgalacglc13galacglcgal14acglcgalgluside heparan sulfate [Golgi apparatus]

2404. MAR08312
   fucfuc132galacglcgal14acglcgalgluside heparan sulfate [cytosol] -> fucfuc132galacglcgal14acglcgalgluside heparan sulfate [Golgi apparatus] Closed in the default model.

2405. MAR08314
   fucfucfucgalacglcgal14acglcgalgluside heparan sulfate [cytosol] -> fucfucfucgalacglcgal14acglcgalgluside heparan sulfate [Golgi apparatus] Closed in the default model.

2406. MAR08320
   IV3Neu5Ac,III4Fuc-Lc4Cer [cytosol] <-> IV3Neu5Ac,III4Fuc-Lc4Cer [Golgi apparatus]

2407. MAR08323
   lacto-N-fucopentaosyl-III-ceramide [cytosol] -> lacto-N-fucopentaosyl-III-ceramide [Golgi apparatus] Closed in the default model.

2408. MAR08328
   3,8-LD1 [cytosol] -> 3,8-LD1 [Golgi apparatus] Closed in the default model.

2409. MAR08335
   III3Fuc-nLc6Cer [cytosol] -> III3Fuc-nLc6Cer [Golgi apparatus] Closed in the default model.

2410. MAR08338
   VI3NeuAc-nLc6Cer [cytosol] -> VI3NeuAc-nLc6Cer [Golgi apparatus] Closed in the default model.

2411. MAR08793
   PAP [Golgi apparatus] -> PAP [cytosol]

2412. MAR08834
   Pi [Golgi apparatus] -> Pi [cytosol]

2413. MAR08874
   IV3NeuAc,III3Fuc-nLc4Cer [cytosol] -> IV3NeuAc,III3Fuc-nLc4Cer [Golgi apparatus] Closed in the default model.

2414. MAR08880
   GD1beta [cytosol] -> GD1beta [Golgi apparatus] Closed in the default model.

2415. MAR08882
   GD1c [cytosol] <-> GD1c [Golgi apparatus]

2416. MAR08895
   GP1calpha [cytosol] <-> GP1calpha [Golgi apparatus]

2417. MAR08897
   GP1c [cytosol] -> GP1c [Golgi apparatus] Closed in the default model.

2418. MAR08900
   GQ1balpha [cytosol] <-> GQ1balpha [Golgi apparatus]

2419. MAR08902
   GQ1b [cytosol] -> GQ1b [Golgi apparatus] Closed in the default model.

2420. MAR08904
   GT1a [cytosol] -> GT1a [Golgi apparatus] Closed in the default model.

2421. MAR08920
   mannose [Golgi apparatus] -> mannose [cytosol]

2422. MAR09665
   AMP [Golgi apparatus] -> AMP [cytosol] Closed in the default model.

2423. MAR09666
   phosphatidate-LD-PC pool [Golgi apparatus] -> phosphatidate-LD-PC pool [cytosol] Closed in the default model.

2424. phosphatidate-LD-PC pool transport(Cytosol to Mitochondria)
   phosphatidate-LD-PC pool [cytosol] -> phosphatidate-LD-PC pool [mitochondria] Closed in the default model.

2425. MAR09667
   n5m2masn [Golgi apparatus] <-> n5m2masn [cytosol]

2426. MAR09648
   n5m2masn [cytosol] <-> n5m2masn [extracellular]

2427. MAR09668
   glcnac-alpha-1,4-core 2 [Golgi apparatus] -> glcnac-alpha-1,4-core 2 [cytosol] Closed in the default model.

2428. MAR09655
   glcnac-alpha-1,4-core 2 [cytosol] -> glcnac-alpha-1,4-core 2 [extracellular] Closed in the default model.

2429. MAR09669
   core 5 [Golgi apparatus] -> core 5 [cytosol] Closed in the default model.

2430. MAR09660
   core 5 [cytosol] -> core 5 [extracellular] Closed in the default model.

2431. MAR09670
   core 7 [Golgi apparatus] -> core 7 [cytosol] Closed in the default model.

2432. MAR09661
   core 7 [cytosol] -> core 7 [extracellular] Closed in the default model.

2433. MAR09671
   core 8 [Golgi apparatus] -> core 8 [cytosol] Closed in the default model.

2434. MAR09662
   core 8 [cytosol] -> core 8 [extracellular] Closed in the default model.

2435. MAR07182
   G00032 [Golgi apparatus] -> G00032 [extracellular]

2436. MAR07330
   G00022 [Golgi apparatus] -> G00022 [extracellular]

2437. MAR07307
   (alpha-D-mannosyl)8-beta-D-mannosyl-diacetylchitobiosyl-L-asparagine (protein) [endoplasmic reticulum] -> (alpha-D-mannosyl)8-beta-D-mannosyl-diacetylchitobiosyl-L-asparagine (protein) [Golgi apparatus] Closed in the default model.

2438. MAR01809
   5beta-cholestan-3alpha,7alpha,12alpha-triol [cytosol] -> 5beta-cholestan-3alpha,7alpha,12alpha-triol [endoplasmic reticulum] Closed in the default model.

2439. MAR00730
   ceramide pool [cytosol] <-> ceramide pool [endoplasmic reticulum]
   Genes: VAPA or CERT1 or VAPB or CSNK1G2 or PPM1L or PRKD1
   Evidence: PMID 10856719

2440. MAR00768
   glucosylceramide pool [cytosol] -> glucosylceramide pool [endoplasmic reticulum]
   Genes: CERT1
   Evidence: PMID 10856719 Closed in the default model.

2441. MAR00771
   SM pool [cytosol] -> SM pool [endoplasmic reticulum] Closed in the default model.

2442. MAR00966
   5(S)-HETE [cytosol] -> 5(S)-HETE [endoplasmic reticulum] Closed in the default model.

2443. MAR01143
   5-oxo-6-trans-LTB4 [cytosol] <-> 5-oxo-6-trans-LTB4 [endoplasmic reticulum]

2444. MAR01189
   5-oxo-(6E)-12-epi-LTB4 [cytosol] <-> 5-oxo-(6E)-12-epi-LTB4 [endoplasmic reticulum]

2445. MAR01240
   10,11-dihydro-20-trihydroxy-LTB4 [endoplasmic reticulum] -> 10,11-dihydro-20-trihydroxy-LTB4 [cytosol] Closed in the default model.

2446. MAR01252
   20-CoA-20-oxo-LTB4 [cytosol] -> 20-CoA-20-oxo-LTB4 [endoplasmic reticulum] Closed in the default model.

2447. MAR01269
   10,11-dihydro-LTB4-CoA [cytosol] -> 10,11-dihydro-LTB4-CoA [endoplasmic reticulum] Closed in the default model.

2448. MAR01392, EC 1.14.99.1
   2 H+ [cytosol] + prostaglandin G1 [cytosol] -> H2O [endoplasmic reticulum] + prostaglandin H1 [cytosol]
   Genes: PTGS2 or PTGS1 Closed in the default model.

2449. MAR01937
   pregnenolone [cytosol] -> pregnenolone [endoplasmic reticulum] Closed in the default model.

2450. MAR01998
   cortisol [cytosol] <-> cortisol [endoplasmic reticulum]

2451. MAR02039
   estrone [cytosol] <-> estrone [endoplasmic reticulum]

2452. MAR02066
   estrone-2,3-quinone [cytosol] -> estrone-2,3-quinone [endoplasmic reticulum] Closed in the default model.

2453. MAR02081
   estrone-3,4-quinone [cytosol] -> estrone-3,4-quinone [endoplasmic reticulum] Closed in the default model.

2454. MAR02092
   17beta-estradiol-3,4-quinone [cytosol] -> 17beta-estradiol-3,4-quinone [endoplasmic reticulum] Closed in the default model.

2455. MAR02103
   17beta-estradiol-2,3-quinone [cytosol] -> 17beta-estradiol-2,3-quinone [endoplasmic reticulum] Closed in the default model.

2456. MAR02554
   leukotriene B5 [cytosol] <-> leukotriene B5 [endoplasmic reticulum]

2457. MAR03953
   6-phospho-D-gluconate [cytosol] -> 6-phospho-D-gluconate [endoplasmic reticulum] Closed in the default model.

2458. MAR04846
   AMP [cytosol] + ATP [endoplasmic reticulum] <-> AMP [endoplasmic reticulum] + ATP [cytosol]
   Evidence: PMID 14598172, 18406340, 9759482

2459. MAR04856
   glucose-6-phosphate [cytosol] -> glucose-6-phosphate [endoplasmic reticulum]
   Genes: GPI or SLC37A4
   Evidence: PMID 11879177, 12062448 Closed in the default model.

2460. MAR04876
   ribose-5-phosphate [cytosol] <-> ribose-5-phosphate [endoplasmic reticulum]

2461. MAR04877
   ribulose-5-phosphate [cytosol] <-> ribulose-5-phosphate [endoplasmic reticulum]
   Evidence: PMID 16756494

2462. MAR04878
   UDP-glucose [cytosol] -> UDP-glucose [endoplasmic reticulum]
   Evidence: PMID 7050120 Closed in the default model.

2463. MAR04883
   H2O [cytosol] <-> H2O [endoplasmic reticulum]
   Evidence: PMID 3888072, 4684694

2464. MAR04894
   O2 [cytosol] <-> O2 [endoplasmic reticulum]

2465. MAR04906
   ADP [endoplasmic reticulum] + ATP [cytosol] -> ADP [cytosol] + ATP [endoplasmic reticulum]
   Genes: NME1-NME2 or NME3 or NME4 or NME5 or NME7 or AK9 or NME6 or NME1 or NME2
   Evidence: PMID 1459, 18406340, 8132483, 14598172

2466. MAR04913
   CoA [cytosol] -> CoA [endoplasmic reticulum]
   Evidence: PMID 14598172 Closed in the default model.

2467. MAR04917
   CO2 [cytosol] <-> CO2 [endoplasmic reticulum]
   Evidence: PMID 3888072, 911815

2468. MAR04941
   CMP [cytosol] -> CMP [endoplasmic reticulum]
   Evidence: PMID 7325681 Closed in the default model.

2469. MAR05012
   N-acetyl-D-mannosamine [endoplasmic reticulum] -> N-acetyl-D-mannosamine [extracellular] Closed in the default model.

2470. MAR05205
   apoA1 [cytosol] -> apoA1 [endoplasmic reticulum]
   Evidence: PMID 12006608 Closed in the default model.

2471. MAR05245
   VLDL [endoplasmic reticulum] -> VLDL [extracellular] Closed in the default model.

2472. MAR00006, EC 3.1.1.34, 3.1.1.23
   VLDL -> 10385 TAG-VLDL pool + VLDL remnant  (extracellular)
   Genes: MGLL or ABHD12 or SDC1 or HSPG2 or ABHD6 or LPL or GPIHBP1 Closed in the default model.

2473. MAR00007, EC 3.1.1.34
   H2O + TAG-VLDL pool -> 1,2-diacylglycerol-VLDL pool + fatty acid-VLDL pool  (extracellular)
   Genes: LPL Closed in the default model.

2474. MAR00008, EC 3.1.1.34
   1,2-diacylglycerol-VLDL pool + H2O -> 1-acylglycerol-VLDL pool + fatty acid-VLDL pool  (extracellular)
   Genes: LPL Closed in the default model.

2475. MAR00009
   1-acylglycerol-VLDL pool [extracellular] -> 1-acylglycerol-VLDL pool [cytosol] Closed in the default model.

2476. Triacylglycerol Transport, EC 3.1.6.2
   TAG-VLDL pool [extracellular] -> TAG-VLDL pool [cytosol] Closed in the default model.

2477. Export of Triglyceride
   TAG-VLDL pool [cytosol] -> TAG-VLDL pool [extracellular] Closed in the default model.

2478. TAG-VLDL pool transport (Cytosol to Endoplasmic reticulum)
   TAG-VLDL pool [cytosol] -> TAG-VLDL pool [endoplasmic reticulum] Closed in the default model.

2479. MAR05241
   VLDL remnant [extracellular] -> VLDL remnant [lysosome]
   Genes: LDLR Closed in the default model.

2480. MAR05342
   H+ [cytosol] + Pi [cytosol] <-> H+ [endoplasmic reticulum] + Pi [endoplasmic reticulum]
   Genes: SLC17A7 or SLC17A3
   Evidence: PMID 8691743

2481. MAR05347
   PPi [cytosol] <-> PPi [endoplasmic reticulum]
   Evidence: PMID 3031070, 6253473

2482. MAR05354
   CDP-choline [cytosol] -> CDP-choline [endoplasmic reticulum] Closed in the default model.

2483. MAR06386
   glucose-6-phosphate [cytosol] + Pi [endoplasmic reticulum] -> glucose-6-phosphate [endoplasmic reticulum] + Pi [cytosol]
   Genes: SLC37A4
   Evidence: PMID 12811562

2484. MAR06387
   Na+ [cytosol] + Pi [cytosol] -> Na+ [endoplasmic reticulum] + Pi [endoplasmic reticulum]
   Evidence: PMID 17466261 Closed in the default model.

2485. MAR06388
   Pi [endoplasmic reticulum] + PPi [cytosol] -> Pi [cytosol] + PPi [endoplasmic reticulum]
   Evidence: PMID 8691743 Closed in the default model.

2486. MAR06425
   alpha-tocotrienol [cytosol] -> alpha-tocotrienol [endoplasmic reticulum] Closed in the default model.

2487. MAR06430
   13-carboxy-alpha-tocotrienol [endoplasmic reticulum] -> 13-carboxy-alpha-tocotrienol [cytosol] Closed in the default model.

2488. MAR06431
   13-carboxy-alpha-tocotrienol [cytosol] -> 13-carboxy-alpha-tocotrienol [mitochondria]

2489. MAR06445
   13-carboxy-gamma-tocotrienol [endoplasmic reticulum] -> 13-carboxy-gamma-tocotrienol [cytosol] Closed in the default model.

2490. MAR06446
   13-carboxy-gamma-tocotrienol [cytosol] -> 13-carboxy-gamma-tocotrienol [mitochondria] Closed in the default model.

2491. MAR06463
   gamma-tocopherol [cytosol] -> gamma-tocopherol [endoplasmic reticulum] Closed in the default model.

2492. MAR06468
   13-carboxy-gamma-tocopherol [cytosol] -> 13-carboxy-gamma-tocopherol [endoplasmic reticulum] Closed in the default model.

2493. MAR06475
   alpha-tocopherol [cytosol] -> alpha-tocopherol [endoplasmic reticulum] Closed in the default model.

2494. MAR06480
   13-carboxy-alpha-tocopherol [endoplasmic reticulum] -> 13-carboxy-alpha-tocopherol [cytosol] Closed in the default model.

2495. MAR06481
   13-carboxy-alpha-tocopherol [cytosol] -> 13-carboxy-alpha-tocopherol [mitochondria]

2496. MAR07257
   dolichyl-phosphate [endoplasmic reticulum] -> dolichyl-phosphate [cytosol]

2497. MAR07262
   dolichol [cytosol] -> dolichol [endoplasmic reticulum] Closed in the default model.

2498. MAR07272
   dolichyl-phosphate-D-mannose [cytosol] -> dolichyl-phosphate-D-mannose [endoplasmic reticulum]

2499. MAR07273
   G00006 [cytosol] -> G00006 [endoplasmic reticulum]

2500. MAR07766
   SAM [cytosol] -> SAM [endoplasmic reticulum] Closed in the default model.

2501. MAR07768
   SAH [cytosol] -> SAH [endoplasmic reticulum] Closed in the default model.

2502. MAR07772
   NAD+ [endoplasmic reticulum] -> NAD+ [cytosol] Closed in the default model.

2503. MAR07776
   NADH [cytosol] -> NADH [endoplasmic reticulum] Closed in the default model.

2504. MAR07778
   NADP+ [endoplasmic reticulum] -> NADP+ [cytosol]

2505. MAR07780
   NADPH [cytosol] -> NADPH [endoplasmic reticulum]

2506. MAR07789
   FADH2 [cytosol] -> FADH2 [endoplasmic reticulum]

2507. MAR07791
   FAD [endoplasmic reticulum] -> FAD [cytosol]

2508. MAR07929
   11-deoxycortisol [cytosol] -> 11-deoxycortisol [endoplasmic reticulum] Closed in the default model.

2509. MAR07933
   11-deoxycorticosterone [cytosol] -> 11-deoxycorticosterone [endoplasmic reticulum] Closed in the default model.

2510. MAR07947
   pregnenolone sulfate [cytosol] -> pregnenolone sulfate [endoplasmic reticulum] Closed in the default model.

2511. MAR07953
   dehydroepiandrosterone [cytosol] -> dehydroepiandrosterone [endoplasmic reticulum] Closed in the default model.

2512. MAR07956
   testosterone [cytosol] -> testosterone [endoplasmic reticulum] Closed in the default model.

2513. MAR07960
   6beta-hydroxytestosterone [cytosol] -> 6beta-hydroxytestosterone [endoplasmic reticulum] Closed in the default model.

2514. MAR07963
   estrone-glucuronide [cytosol] -> estrone-glucuronide [endoplasmic reticulum] Closed in the default model.

2515. MAR07966
   androsterone-glucuronide [cytosol] <-> androsterone-glucuronide [endoplasmic reticulum]

2516. MAR07969
   estradiol-17beta [cytosol] <-> estradiol-17beta [endoplasmic reticulum]

2517. MAR07981
   etiocholan-3alpha-ol-17-one 3-glucuronide [cytosol] <-> etiocholan-3alpha-ol-17-one 3-glucuronide [endoplasmic reticulum]

2518. MAR07983
   estriol [cytosol] <-> estriol [endoplasmic reticulum]

2519. MAR07985
   16-glucuronide-estriol [cytosol] -> 16-glucuronide-estriol [endoplasmic reticulum] Closed in the default model.

2520. MAR07988
   5-alpha-dihydrotestosterone [cytosol] -> 5-alpha-dihydrotestosterone [endoplasmic reticulum] Closed in the default model.

2521. MAR07989
   5alpha-dihydrotestosterone-glucuronide [cytosol] -> 5alpha-dihydrotestosterone-glucuronide [endoplasmic reticulum] Closed in the default model.

2522. MAR08030
   N6,N6,N6-trimethyl-L-lysine [endoplasmic reticulum] -> N6,N6,N6-trimethyl-L-lysine [cytosol]

2523. Transport of N6, N6, N6-Trimethyl-L-Lysine, Diffusion
   N6,N6,N6-trimethyl-L-lysine [cytosol] -> N6,N6,N6-trimethyl-L-lysine [extracellular] Closed in the default model.

2524. MAR08058
   ebastine [cytosol] -> ebastine [endoplasmic reticulum] Closed in the default model.

2525. MAR08060
   hydroxylated-ebastine [cytosol] -> hydroxylated-ebastine [endoplasmic reticulum] Closed in the default model.

2526. MAR08234
   sphingosine-1-phosphate [cytosol] <-> sphingosine-1-phosphate [endoplasmic reticulum]

2527. MAR08236
   sphingosine [cytosol] <-> sphingosine [endoplasmic reticulum]

2528. MAR08239
   sphinganine-1-phosphate [cytosol] <-> sphinganine-1-phosphate [endoplasmic reticulum]

2529. MAR08347
   L-gulono-1,4-lactone [cytosol] -> L-gulono-1,4-lactone [endoplasmic reticulum] Closed in the default model.

2530. MAR08350
   D-glucurono-6,3-lactone [cytosol] -> D-glucurono-6,3-lactone [endoplasmic reticulum] Closed in the default model.

2531. MAR08351
   L-gulonate [endoplasmic reticulum] -> L-gulonate [cytosol]

2532. MAR08358
   acetaldehyde [cytosol] <-> acetaldehyde [endoplasmic reticulum]

2533. MAR08382
   glucosaminyl-acylphosphatidylinositol [cytosol] -> glucosaminyl-acylphosphatidylinositol [endoplasmic reticulum]

2534. MAR08594
   androsterone [cytosol] <-> androsterone [endoplasmic reticulum]

2535. MAR08715
   retinoyl-glucuronide [endoplasmic reticulum] -> retinoyl-glucuronide [cytosol]

2536. MAR08714
   retinoyl-glucuronide [cytosol] -> retinoyl-glucuronide [extracellular]

2537. MAR08716
   13-cis-retinoate [cytosol] -> 13-cis-retinoate [endoplasmic reticulum]

2538. MAR08719
   13-cis-retinoyl-glucuronide [endoplasmic reticulum] -> 13-cis-retinoyl-glucuronide [cytosol] Closed in the default model.

2539. MAR08718
   13-cis-retinoyl-glucuronide [cytosol] -> 13-cis-retinoyl-glucuronide [extracellular]

2540. MAR08851
   testosterone glucuronide [cytosol] -> testosterone glucuronide [endoplasmic reticulum] Closed in the default model.

2541. MAR08855
   thromboxane A2 [cytosol] <-> thromboxane A2 [endoplasmic reticulum]

2542. MAR08906
   4-hydroxy-17beta-estradiol [cytosol] -> 4-hydroxy-17beta-estradiol [endoplasmic reticulum] Closed in the default model.

2543. MAR08919
   mannose [endoplasmic reticulum] -> mannose [cytosol]

2544. MAR09625
   1,2-diacylglycerol-LD-PE pool [endoplasmic reticulum] -> 1,2-diacylglycerol-LD-PE pool [cytosol]

2545. MAR09626
   sulfate [endoplasmic reticulum] -> sulfate [cytosol] Closed in the default model.

2546. MAR09627
   LacCer pool [endoplasmic reticulum] -> LacCer pool [cytosol] Closed in the default model.

2547. MAR09640
   LacCer pool [cytosol] <-> LacCer pool [extracellular]

2548. MAR08202
   LacCer pool [cytosol] <-> LacCer pool [lysosome]

2549. MAR08145
   LacCer pool [cytosol] <-> LacCer pool [Golgi apparatus]

2550. MAR09628
   GSSG [endoplasmic reticulum] <-> GSSG [cytosol]

2551. Oxidized Glutathione Irreversible Active Transport (Rbc)
   ATP [cytosol] + GSSG [cytosol] + H2O [cytosol] -> ADP [cytosol] + GSSG [extracellular] + H+ [cytosol] + Pi [cytosol]
   Evidence: PMID 21749716

2552. MAR09629
   gpi_sig [endoplasmic reticulum] <-> gpi_sig [cytosol]

2553. MAR09635
   gpi_sig [cytosol] <-> gpi_sig [extracellular]

2554. MAR09630
   m3gacpail_prot heparan sulfate [endoplasmic reticulum] <-> m3gacpail_prot heparan sulfate [cytosol]

2555. MAR09658
   m3gacpail_prot heparan sulfate [cytosol] <-> m3gacpail_prot heparan sulfate [extracellular]

2556. MAR09631
   mem2emgacpail_prot heparan sulfate [endoplasmic reticulum] <-> mem2emgacpail_prot heparan sulfate [cytosol]

2557. MAR09663
   mem2emgacpail_prot heparan sulfate [cytosol] <-> mem2emgacpail_prot heparan sulfate [extracellular]

2558. MAR09632
   dem2emgacpail_prot heparan sulfate [endoplasmic reticulum] <-> dem2emgacpail_prot heparan sulfate [cytosol]

2559. MAR09654
   dem2emgacpail_prot heparan sulfate [cytosol] <-> dem2emgacpail_prot heparan sulfate [extracellular]

2560. MAR09633
   dgpi_prot heparan sulfate [endoplasmic reticulum] <-> dgpi_prot heparan sulfate [cytosol]

2561. MAR09653
   dgpi_prot heparan sulfate [cytosol] <-> dgpi_prot heparan sulfate [extracellular]

2562. MAR09634
   ethanolamine-phosphate [endoplasmic reticulum] <-> ethanolamine-phosphate [cytosol]

2563. Transport of Ethanolamine Phosphate
   ethanolamine-phosphate [extracellular] <-> ethanolamine-phosphate [cytosol]

2564. MAR09716
   deoxycholoyl-CoA [endoplasmic reticulum] <-> deoxycholoyl-CoA [cytosol]

2565. MAR09724
   phosphatidate-LD-PC pool [endoplasmic reticulum] -> phosphatidate-LD-PC pool [cytosol] Closed in the default model.

2566. MAR09732
   glycophosphatidylinositol-(GPI)-anchored-protein-precursor [endoplasmic reticulum] <-> glycophosphatidylinositol-(GPI)-anchored-protein-precursor [cytosol]

2567. MAR09731
   glycophosphatidylinositol-(GPI)-anchored-protein-precursor [cytosol] <-> glycophosphatidylinositol-(GPI)-anchored-protein-precursor [extracellular]

2568. 10-Formyltetrahydrofolate Mitochondrial Transport via Diffusion
   10-formyl-THF [cytosol] <-> 10-formyl-THF [mitochondria]
   Evidence: PMID 11375437

2569. 5-Hydroxy-L-Tryptophan Secretion via Secretory Vesicle (ATP Driven), EC 1.13.11.52
   5-hydroxy-L-tryptophan [cytosol] + ATP [cytosol] + H2O [cytosol] -> 5-hydroxy-L-tryptophan [extracellular] + ADP [cytosol] + H+ [cytosol] + Pi [cytosol]
   Genes: SLC18A1 or SLC18A2
   Evidence: PMID 12827358, 15383652 Closed in the default model.

2570. Cholesterol Precursor Intracellular Transport
   provitamin D3 [endoplasmic reticulum] <-> provitamin D3 [cytosol]

2571. Transport of Cholesta-5, 7-Dien-3Beta-Ol, Active Transport, EC 3.1.1.4
   ATP [cytosol] + H2O [cytosol] + provitamin D3 [cytosol] -> ADP [cytosol] + H+ [cytosol] + Pi [cytosol] + provitamin D3 [extracellular] Closed in the default model.

2572. Transport of Cholesta-5, 7-Dien-3Beta-Ol, Diffusion, EC 3.1.1.4
   provitamin D3 [cytosol] <-> provitamin D3 [extracellular]

2573. Acetyl Coenzyme A Transport
   acetyl-CoA [cytosol] <-> acetyl-CoA [endoplasmic reticulum]
   Genes: SLC33A1

2574. Fatty Acid Intracellular Transport
   (7Z,10Z,13Z,16Z)-docosatetraenoyl-CoA [cytosol] -> (7Z,10Z,13Z,16Z)-docosatetraenoyl-CoA [peroxisome] Closed in the default model.

2575. Adrenaline Secretion via Secretory Vesicle (ATP Driven)
   adrenaline [cytosol] + ATP [cytosol] + H2O [cytosol] -> ADP [cytosol] + adrenaline [extracellular] + H+ [cytosol] + Pi [cytosol]
   Genes: SLC18A1 or SLC18A2
   Evidence: PMID 12827358, 15383652 Closed in the default model.

2576. V-Type ATPase, H+ Transporting, Lysosomal, EC 3.6.3.14
   ATP [cytosol] + H2O [cytosol] -> ADP [cytosol] + H+ [lysosome] + Pi [cytosol]
   Genes: ((ATP6V0A4 and ATP6V0E1 and ATP6V0B and ATP6V0D2 and ATP6V0C) or (ATP6V0E1 and ATP6V0B and ATP6V0D2 and ATP6V0A2 and ATP6V0C) or (ATP6V0A4 and ATP6V0E1 and ATP6V0B and ATP6V0D1 and ATP6V0C) or (ATP6V0A1 and ATP6V0E1 and ATP6V0B and ATP6V0D2 and ATP6V0C) or (ATP6V0A1 and ATP6V0E1 and ATP6V0B and ATP6V0D1 and ATP6V0C) or (TCIRG1 and ATP6V0E1 and ATP6V0B and ATP6V0D1 and ATP6V0C) or (ATP6V0E1 and ATP6V0B and ATP6V0D1 and ATP6V0A2 and ATP6V0C) or (TCIRG1 and ATP6V0E1 and ATP6V0B and ATP6V0D2 and ATP6V0C)) and ((ATP6V1H and ATP6V1D and ATP6V1A and ATP6V1F and ATP6V1G1 and ATP6V1B2 and ATP6V1C1 and ATP6V1E2) or (ATP6V1H and ATP6V1D and ATP6V1A and ATP6V1B1 and ATP6V1F and ATP6V1G1 and ATP6V1C1 and ATP6V1E2) or (ATP6V1H and ATP6V1D and ATP6V1A and ATP6V1F and ATP6V1G1 and ATP6V1C2 and ATP6V1B2 and ATP6V1E2) or (ATP6V1H and ATP6V1D and ATP6V1A and ATP6V1F and ATP6V1E1 and ATP6V1G1 and ATP6V1B2 and ATP6V1C1) or (ATP6V1H and ATP6V1D and ATP6V1A and ATP6V1B1 and ATP6V1F and ATP6V1E1 and ATP6V1G1 and ATP6V1C1) or (ATP6V1H and ATP6V1D and ATP6V1A and ATP6V1F and ATP6V1B2 and ATP6V1C1 and ATP6V1G2 and ATP6V1E2) or (ATP6V1H and ATP6V1D and ATP6V1A and ATP6V1F and ATP6V1C2 and ATP6V1B2 and ATP6V1G2 and ATP6V1E2) or (ATP6V1H and ATP6V1D and ATP6V1A and ATP6V1F and ATP6V1E1 and ATP6V1B2 and ATP6V1C1 and ATP6V1G2) or (ATP6V1H and ATP6V1D and ATP6V1A and ATP6V1B1 and ATP6V1F and ATP6V1E1 and ATP6V1G3 and ATP6V1C1) or (ATP6V1H and ATP6V1D and ATP6V1A and ATP6V1F and ATP6V1C2 and ATP6V1B2 and ATP6V1G3 and ATP6V1E2) or (ATP6V1H and ATP6V1D and ATP6V1A and ATP6V1B1 and ATP6V1F and ATP6V1E1 and ATP6V1C2 and ATP6V1G2) or (ATP6V1H and ATP6V1D and ATP6V1A and ATP6V1B1 and ATP6V1F and ATP6V1C2 and ATP6V1G2 and ATP6V1E2) or (ATP6V1H and ATP6V1D and ATP6V1A and ATP6V1B1 and ATP6V1F and ATP6V1E1 and ATP6V1C1 and ATP6V1G2) or (ATP6V1H and ATP6V1D and ATP6V1A and ATP6V1F and ATP6V1B2 and ATP6V1G3 and ATP6V1C1 and ATP6V1E2) or (ATP6V1H and ATP6V1D and ATP6V1A and ATP6V1F and ATP6V1E1 and ATP6V1B2 and ATP6V1G3 and ATP6V1C1) or (ATP6V1H and ATP6V1D and ATP6V1A and ATP6V1B1 and ATP6V1F and ATP6V1C1 and ATP6V1G2 and ATP6V1E2) or (ATP6V1H and ATP6V1D and ATP6V1A and ATP6V1B1 and ATP6V1F and ATP6V1G3 and ATP6V1C1 and ATP6V1E2) or (ATP6V1H and ATP6V1D and ATP6V1A and ATP6V1F and ATP6V1E1 and ATP6V1C2 and ATP6V1B2 and ATP6V1G3) or (ATP6V1H and ATP6V1D and ATP6V1A and ATP6V1F and ATP6V1E1 and ATP6V1C2 and ATP6V1B2 and ATP6V1G2) or (ATP6V1H and ATP6V1D and ATP6V1A and ATP6V1B1 and ATP6V1F and ATP6V1E1 and ATP6V1C2 and ATP6V1G3) or (ATP6V1H and ATP6V1D and ATP6V1A and ATP6V1B1 and ATP6V1F and ATP6V1C2 and ATP6V1G3 and ATP6V1E2) or (ATP6V1H and ATP6V1D and ATP6V1A and ATP6V1B1 and ATP6V1F and ATP6V1G1 and ATP6V1C2 and ATP6V1E2) or (ATP6V1H and ATP6V1D and ATP6V1A and ATP6V1B1 and ATP6V1F and ATP6V1E1 and ATP6V1G1 and ATP6V1C2) or (ATP6V1H and ATP6V1D and ATP6V1A and ATP6V1F and ATP6V1E1 and ATP6V1G1 and ATP6V1C2 and ATP6V1B2))
   Evidence: PMID 10224039, 12628346

2577. Benzoate Transport (Diffusion), EC 3.5.1.6
   benzoate [extracellular] <-> benzoate [cytosol]

2578. Benzene Transporter, Endoplasmic Reticulum
   benzoate [cytosol] <-> benzoate [endoplasmic reticulum]

2579. Intracellular Transport of Benzoate
   benzoate [cytosol] <-> benzoate [mitochondria]

2580. Intracellular Transport, EC 1.1.1.197
   CDP-diacylglycerol-LD-PI pool [cytosol] <-> CDP-diacylglycerol-LD-PI pool [mitochondria]

2581. Fatty Acid Intracellular Transport
   (7Z,10Z,13Z,16Z,19Z)-docosapentaenoyl-CoA [cytosol] <-> (7Z,10Z,13Z,16Z,19Z)-docosapentaenoyl-CoA [peroxisome]

2582. Crmp Hs Transport, EC 2.7.7.15
   ceramide-1P pool [cytosol] -> ceramide-1P pool [extracellular]
   Evidence: PMID 15585321 Closed in the default model.

2583. Carnitine Transport Peroxisome to Mitochondria
   4,8-dimethylnonanoylcarnitine [peroxisome] -> 4,8-dimethylnonanoylcarnitine [mitochondria]
   Evidence: PMID 12814641, 15464416 Closed in the default model.

2584. Bile Acid Intracellular Transport, EC 1.14.19.1
   glycochenodeoxycholate [peroxisome] <-> glycochenodeoxycholate [cytosol]

2585. MAR01859
   glycochenodeoxycholate [cytosol] + lepidimoide [cytosol] -> glycochenodeoxycholate [extracellular] + lepidimoide [extracellular] Closed in the default model.

2586. Bile Acid Intracellular Transport, EC 1.14.19.1
   glycochenodeoxycholate [extracellular] <-> glycochenodeoxycholate [cytosol]

2587. Dihydrofolate Reversible Mitochondrial Transport, EC 2.8.2.2
   dihydrofolate [cytosol] -> dihydrofolate [mitochondria]
   Evidence: PMID 11375437 Closed in the default model.

2588. Lipid, Flip-Flop Intracellular Transport, EC 6.3.2.17
   farnesyl-PP [peroxisome] -> farnesyl-PP [cytosol]
   Evidence: PMID 12840657 Closed in the default model.

2589. Transport of Farnesyl Diphosphate into the Endoplasmic Reticulum
   farnesyl-PP [cytosol] <-> farnesyl-PP [endoplasmic reticulum]

2590. Lipid, Flip-Flop Intracellular Transport, EC 6.3.2.17
   farnesyl-PP [peroxisome] <-> farnesyl-PP [endoplasmic reticulum]
   Evidence: PMID 12121718, 12840657, 14713247

2591. Blood Group Intracellular Transport
   Ley Glycolipid [extracellular] -> Ley Glycolipid [cytosol] Closed in the default model.

2592. Blood Group Intracellular Transport
   Ley Glycolipid [Golgi apparatus] -> Ley Glycolipid [cytosol] Closed in the default model.

2593. Blood Group Intracellular Transport
   Leb Glycolipid [extracellular] -> Leb Glycolipid [cytosol] Closed in the default model.

2594. Blood Group Intracellular Transport, EC 3.2.1.51
   Leb Glycolipid [Golgi apparatus] -> Leb Glycolipid [cytosol] Closed in the default model.

2595. Transport of Galactosyl Glucosyl Ceramide, EC 3.2.1.23
   Galactosyl Glucosyl Ceramide [cytosol] <-> Galactosyl Glucosyl Ceramide [Golgi apparatus]

2596. Transport of Galactosyl Glucosyl Ceramide, EC 3.2.1.23
   Galactosyl Glucosyl Ceramide [cytosol] <-> Galactosyl Glucosyl Ceramide [lysosome]

2597. Bile Acid Intracellular Transport
   glycocholate [peroxisome] -> glycocholate [cytosol] Closed in the default model.

2598. MAR01852
   glycocholate [cytosol] + lepidimoide [cytosol] -> glycocholate [extracellular] + lepidimoide [extracellular]
   Genes: SLC10A1
   Evidence: PMID 15975683 Closed in the default model.

2599. MAR08879
   glycocholate [extracellular] + HCO3- [cytosol] -> glycocholate [cytosol] + HCO3- [extracellular]
   Genes: SLCO1A2 or SLCO1B3 or SLCO1B1 Closed in the default model.

2600. Bile Acid Intracellular Transport, EC 2.4.1.88
   glycocholate [extracellular] <-> glycocholate [cytosol]

2601. Transport of Guanosine-5'-Diphosphate, EC 2.1.2.10
   GDP [cytosol] -> GDP [Golgi apparatus] Closed in the default model.

2602. Secretion of L-Glycerate, EC 1.2.3.5
   (S)-Glycerate [cytosol] -> (S)-Glycerate [extracellular]
   Evidence: PMID 9604805

2603. Transport of Glycine   via Proton Symport, Reversible, Lysosomal, EC 2.7.1.31
   glycine [lysosome] + H+ [lysosome] -> glycine [cytosol] + H+ [cytosol]
   Genes: SLC36A1
   Evidence: PMID 11390972, 11959859 Closed in the default model.

2604. Transport of Trans-Hexadec-2-Enoyl Coenzyme A
   (2E)-hexadecenoyl-CoA [cytosol] <-> (2E)-hexadecenoyl-CoA [peroxisome]

2605. H+/K+ Gastric/Non-Gastric P-ATPase And ABC ATPase, EC 3.6.3.10
   ATP [cytosol] + H2O [cytosol] + K+ [extracellular] -> ADP [cytosol] + H+ [extracellular] + K+ [cytosol] + Pi [cytosol]
   Genes: ATP4A and ATP4B
   Evidence: PMID 2160952, 7900835 Closed in the default model.

2606. Hydroxymethylglutaryl Coenzyme A Reversible Peroxisomal Transport
   HMG-CoA [cytosol] -> HMG-CoA [peroxisome]
   Evidence: PMID 14713247 Closed in the default model.

2607. H Transporter, Endoplasmic Reticulum
   H+ [cytosol] -> H+ [endoplasmic reticulum] Closed in the default model.

2608. H Transporter, Peroxisome
   H+ [cytosol] -> H+ [peroxisome] Closed in the default model.

2609. Lactose Transport from Golgi to Extracellular (Via Vesicle), EC 1.14.13.9
   lactose [Golgi apparatus] -> lactose [extracellular] Closed in the default model.

2610. Transport of Lipoate  via Sodium Symport
   ATP [cytosol] + H2O [cytosol] + lipoic acid [extracellular] + Na+ [extracellular] -> ADP [cytosol] + H+ [cytosol] + lipoic acid [cytosol] + Na+ [cytosol] + Pi [cytosol]
   Genes: SLC5A6
   Evidence: PMID 10329687, 10334869, 12646417, 15561972, 9516450

2611. Lysophosphatidylcholine Transport
   2-lysolecithin pool [extracellular] <-> 2-lysolecithin pool [cytosol]
   Evidence: PMID 9430701

2612. MAR00462
   2-lysolecithin pool [cytosol] -> 2-lysolecithin pool [endoplasmic reticulum] Closed in the default model.

2613. Monoacylglycerol 2 Transport, EC 1.2.1.5
   1-acylglycerol-3P pool [extracellular] <-> 1-acylglycerol-3P pool [cytosol]
   Evidence: PMID 10344773

2614. Sodium Transport (Uniport)
   Na+ [extracellular] -> Na+ [cytosol]
   Genes: SLC5A1 or SLC5A5 or SLC5A3
   Evidence: PMID 10893432, 11024018, 11034615, 12679487, 12748858, 1372904, 15546855, 2490366, 7537337, 7789985, 8063771, 8559252, 8806637, 9341168 Closed in the default model.

2615. Sodium/Ammonium Proton Antiporter
   Na+ [cytosol] + NH4+ [extracellular] -> Na+ [extracellular] + NH4+ [cytosol]
   Genes: SLC9A3 or SLC9A1 or SLC9A2
   Evidence: PMID 10444453, 12845533, 2536298, 2581505, 7631746, 8199403, 8595899 Closed in the default model.

2616. Transport of Ammonium ion via Proton Antiport, EC 2.7.4.6
   H+ [extracellular] + NH4+ [cytosol] -> H+ [cytosol] + NH4+ [extracellular]
   Genes: RHAG or RHBG
   Evidence: PMID 10444453, 11024028, 12920597, 1417776, 14966114, 15284342, 8595899 Closed in the default model.

2617. Fatty Acid Intracellular Transport
   octanoyl-CoA [cytosol] <-> octanoyl-CoA [peroxisome]

2618. Oxalate Transport Out of Peroxisome, EC 4.1.1.23
   oxalate [peroxisome] -> oxalate [cytosol]
   Evidence: PMID 15240345 Closed in the default model.

2619. Phosphatidate Transport, Nuclear
   phosphatidate-LD-TAG pool [cytosol] -> phosphatidate-LD-TAG pool [nucleus] Closed in the default model.

2620. Phosphatidylcholine Flippase, EC 3.6.3.1
   ATP [cytosol] + H2O [cytosol] + PC-LD pool [mitochondria] -> ADP [cytosol] + H+ [cytosol] + PC-LD pool [cytosol] + Pi [cytosol]
   Genes: ATP10A
   Evidence: PMID 10856717, 11353404

2621. MAR00476
   ATP [cytosol] + H2O [cytosol] + PC-LD pool [cytosol] -> ADP [cytosol] + H+ [cytosol] + PC-LD pool [extracellular] + Pi [cytosol]
   Genes: ABCB4 or ABCA1
   Evidence: PMID 16858612 Closed in the default model.

2622. MAR00734
   PC-LD pool [cytosol] <-> PC-LD pool [Golgi apparatus]

2623. Transport of Phosphatidylcholine
   PC-LD pool [cytosol] -> PC-LD pool [extracellular] Closed in the default model.

2624. Phosphatidylcholine Scramblase
   PC-LD pool [cytosol] <-> PC-LD pool [nucleus]

2625. Fatty Acid Transport via Diffusion, EC 1.14.99.1
   Phytanate [extracellular] <-> Phytanate [cytosol]

2626. Phosphate Transport, Endoplasmic Reticulum
   Pi [endoplasmic reticulum] -> Pi [cytosol]
   Genes: SLC37A4
   Evidence: PMID 11879177 Closed in the default model.

2627. Phosphate Transporter, Peroxisome, EC 2.4.1.198
   Pi [cytosol] <-> Pi [peroxisome]

2628. Transport of Pristanal, Peroxisomal
   2(S)-pristanal [peroxisome] <-> 2(S)-pristanal [cytosol]

2629. Transport of Pristanic Acid, Peroxisomal, EC 1.13.11.27
   pristanic acid [peroxisome] -> pristanic acid [cytosol] Closed in the default model.

2630. Transport (ATP-Dependent) into Extracellular Space
   ATP [cytosol] + H2O [cytosol] + pristanic acid [cytosol] -> ADP [cytosol] + H+ [cytosol] + Pi [cytosol] + pristanic acid [extracellular]
   Evidence: PMID 9831619, 5555776, 23104810

2631. Transport of L-Proline   via Proton Symport, Reversible, Lysosomal, EC 1.14.11.2
   H+ [lysosome] + proline [lysosome] -> H+ [cytosol] + proline [cytosol]
   Genes: SLC36A1
   Evidence: PMID 11390972, 11959859 Closed in the default model.

2632. Fatty Acid Retinol Efflux
   retinyl-ester [cytosol] -> retinyl-ester [extracellular]
   Evidence: PMID 1503811

2633. Fatty Acid Retinol Efflux (9-Cis)
   Fatty Acid 9-Cis-Retinol [cytosol] -> Fatty Acid 9-Cis-Retinol [extracellular]
   Evidence: PMID 1503811 Closed in the default model.